794851.3 (emmamglass/PATHGENN): Glycerophospholipid metabolism
Organism: Helicobacter pylori Sat464
15 reactions and 10 genes.
The model file names no subsystems; reactions are grouped by the subsystem or pathway that their identifiers have in BiGG, VMH, KEGG or MetaCyc, so a group may be only a fragment of its pathway.
The model names genes by KEGG entries, such as hmr:Hipma_0927. These are probably homologs, not this organism's own genes.

- Lecithin + H2O <-> Choline + H+ + 1,2-diacyl-sn-glycerol 3-phosphate in the cytosol. Phosphatidylcholine phosphatidohydrolase (EC 3.1.4.4), encoded by hmr:Hipma_0927.
- Phosphatidylethanolamine + H2O <-> 1,2-diacyl-sn-glycerol 3-phosphate + H+ + Aminoethanol in the cytosol. Phosphatidylethanolamine phosphatidohydrolase (EC 3.1.4.4), encoded by hmr:Hipma_0927.
- H2O + CDP-diacylglycerol <-> CMP + 2 H+ + 1,2-diacyl-sn-glycerol 3-phosphate in the cytosol. CDPdiacylglycerol phosphatidylhydrolase (EC 3.6.1.26), encoded by hpt:HPSAT_02375.
- CTP + 1,2-diacyl-sn-glycerol 3-phosphate <-> PPi + CDP-diacylglycerol in the cytosol. CTP:phosphatidate cytidyltransferase (EC 2.7.7.41), encoded by hpt:HPSAT_01065.
- Glycerol-3-phosphate + CDP-diacylglycerol <-> Phosphatidylglycerophosphate + CMP + H+ in the cytosol. CDPdiacylglycerol:sn-glycerol-3-phosphate 3-phosphatidyltransferase (EC 2.7.8.5), encoded by hpt:HPSAT_02160.
- H2O + Phosphatidylglycerophosphate <-> Phosphate + Phosphatidylglycerol in the cytosol. Phosphatidylglycerophosphate phosphohydrolase (EC 3.1.3.27), encoded by hpt:HPSAT_03110.
- 2 Phosphatidylglycerol <-> Glycerol + Cardiolipin in the cytosol. cardiolipin synthase (EC 2.7.8.-), encoded by fne:FSDG_00540.
- H+ + ps_BS <-> CO2 + Phosphatidylethanolamine in the cytosol. Phsophatidyl-L-serine carboxy-lyase (EC 4.1.1.65), encoded by lbj:LBJ_1632 or hps:HPSH_07025.
- H2O + Phosphatidylethanolamine <-> L-2-Lysophosphatidylethanolamine + Carboxylic acid + H+ in the cytosol. Phosphatidylethanolamine 2-acylhydrolase (EC 3.1.1.4), encoded by hpt:HPSAT_04265.
- H2O + ps_BS <-> 2-Acyl-sn-glycero-3-phosphoserine + Carboxylic acid + H+ in the cytosol. Phosphatidylserine 1-acylhydrolase (EC 3.1.1.32), encoded by hpt:HPSAT_04265.
- H2O + Phosphatidylethanolamine <-> L-1-Lysophosphatidylethanolamine + Carboxylic acid + H+ in the cytosol. Phosphatidylethanolamine 1-acylhydrolase (EC 3.1.1.32), encoded by hpt:HPSAT_04265.
- H2O + Lecithin <-> 2-Lysolecithin + Fatty acid + H+ in the cytosol. Phosphatidylcholine 2-acylhydrolase (EC 3.1.1.4), encoded by hpt:HPSAT_04265.
- H2O + Lecithin <-> 3-Lysolecithin + H+ + Fatty acid in the cytosol. Phosphatidylcholine 1-acylhydrolase (EC 3.1.1.32), encoded by hpt:HPSAT_04265.
- NAD + Glycerol-3-phosphate <-> NADH + H+ + Glycerone-phosphate in the cytosol. 1.1.1.8-RXN (EC 1.1.1.94), encoded by hpt:HPSAT_04710.
- NADP + Glycerol-3-phosphate <-> NADPH + H+ + Glycerone-phosphate in the cytosol. Glycerol-3-Phosphate Dehydrogenase (Nad(P)+)-(Nadp) (EC 1.1.1.94), encoded by hpt:HPSAT_04710.